One subsystem of iEC042_1314 (pascalaldo/bigg_models_data), a genome-scale metabolic model of an organism or community that the file does not name: 19 reactions and 19 genes.

reaction | equation | compartment | EC | gene rule | PMID
aspartate kinase | ATP + L-Aspartate ⇌ ADP + 4-Phospho-L-aspartate | cytosol | 2.7.2.4 | EC042_0001 or EC042_4314 or EC042_4393 | -
aspartate-semialdehyde dehydrogenase | L-Aspartate 4-semialdehyde + Phosphate + NADP+ ⇌ 4-Phospho-L-aspartate + NADPH + H+ | cytosol | 1.2.1.11 | EC042_3700 | -
L-allo-threonine dehydrogenase | L-Allo-threonine + NADP+ ⇌ H+ + NADPH + L-2-Amino-3-oxobutanoate | cytosol | 1.1.1.381 | EC042_1671 | -
L-2-amino-3-oxobutanoate decarboxylation (spontaneous) | H+ + L-2-Amino-3-oxobutanoate → CO2 + Aminoacetone | cytosol | 1.1.1.381 | none (spontaneous) | -
aminopropanol dehydrogenase reversible | Aminoacetone + NADH + H+ ⇌ 1-Aminopropan-2-ol + NAD+ | cytosol | 1.1.1.75, 2.3.1.37 | EC042_4321 | -
homoserine dehydrogenase (NADPH) | L-Homoserine + NADP+ ⇌ L-Aspartate 4-semialdehyde + NADPH + H+ | cytosol | 1.1.1.3 | EC042_4314 or EC042_0001 | -
dihydrodipicolinate synthase | L-Aspartate 4-semialdehyde + Pyruvate → 2,3-Dihydrodipicolinate + 2 H2O + H+ | cytosol | - | EC042_2679 | -
dihydrodipicolinate reductase (NADPH) | NADPH + 2,3-Dihydrodipicolinate + H+ → 2,3,4,5-Tetrahydrodipicolinate + NADP+ | cytosol | 1.3.1.26 | EC042_0033 | -
tetrahydrodipicolinate succinylase | 2,3,4,5-Tetrahydrodipicolinate + H2O + Succinyl-CoA → CoA + N-Succinyl-2-L-amino-6-oxoheptanedioate | cytosol | 2.3.1.117 | EC042_0164 | -
succinyldiaminopimelate transaminase | 2-Oxoglutarate + N-Succinyl-LL-2,6-diaminoheptanedioate ⇌ N-Succinyl-2-L-amino-6-oxoheptanedioate + L-Glutamate | cytosol | 2.6.1.17 | EC042_3622 | -
homoserine kinase | L-Homoserine + ATP → O-Phospho-L-homoserine + ADP + H+ | cytosol | 2.7.1.39 | EC042_0002 | -
threonine synthase | O-Phospho-L-homoserine + H2O → Phosphate + L-Threonine | cytosol | 4.2.3.1 | EC042_0003 | -
Threonine aldolase | L-Threonine → Acetaldehyde + Glycine | cytosol | - | EC042_2755 or EC042_0962 | -
phospho-L-threonine phosphatase (periplasmic) | H2O + L-Threonine O-3-phosphate → L-Threonine + Phosphate | periplasm | 3.1.3 | EC042_4424 | -
succinyl-diaminopimelate desuccinylase | H2O + N-Succinyl-LL-2,6-diaminoheptanedioate → Succinate + LL-2,6-Diaminoheptanedioate | cytosol | 3.5.1.18 | EC042_2672 | -
diaminopimelate epimerase | LL-2,6-Diaminoheptanedioate ⇌ meso-2,6-Diaminoheptanedioate | cytosol | 5.1.1.7 | EC042_4189 | -
diaminopimelate decarboxylase | meso-2,6-Diaminoheptanedioate + H+ → L-Lysine + CO2 | cytosol | 4.1.1.20 | EC042_3036 | -
lysine decarboxylase | L-Lysine + H+ → 1,5-Diaminopentane + CO2 | cytosol | 4.1.1.18 | EC042_0184 | -
L-allo-Threonine Aldolase | L-Allo-threonine → Acetaldehyde + Glycine | cytosol | - | EC042_2755 or EC042_0962 | -

Genes: EC042_4321, EC042_3700, EC042_0001, EC042_4314, EC042_4393, EC042_1671, EC042_3036, EC042_4189, EC042_0033, EC042_2679, EC042_0002, EC042_0184, EC042_4424, EC042_2672, EC042_3622, EC042_0164, EC042_2755, EC042_0962, EC042_0003

Subsystem: Threonine and Lysine Metabolism